One subsystem of AGORA2 Salmonella enterica subsp enterica serovar Heidelberg str 41566, a genome-scale metabolic model of Salmonella enterica subsp enterica serovar Heidelberg str 41566, version 2.01: 4 reactions and 2 genes.

reaction | equation | compartment | EC | gene rule | PMID
Coniferyl aldehyde:NADP oxidoreductase | Coniferaldehyde + H2O + NADP+ ⇌ Ferulate + 2 H+ + NADPH | cytosol | - | SEEH1566_RS35415 or WP_000173208.1 | -
Coniferyl aldehyde:NAD oxidoreductase | Coniferaldehyde + H2O + NAD+ ⇌ Ferulate + 2 H+ + NADH | cytosol | - | SEEH1566_RS35415 or WP_000173208.1 | -
sinapoyl aldehyde:NADP oxidoreductase | H2O + NADP+ + Sinapaldehyde ⇌ 2 H+ + NADPH + Sinapate | cytosol | - | SEEH1566_RS35415 or WP_000173208.1 | -
sinapoyl aldehyde:NAD oxidoreductase | H2O + NAD+ + Sinapaldehyde ⇌ 2 H+ + NADH + Sinapate | cytosol | - | WP_000173208.1 or SEEH1566_RS35415 | -

Subsystem: Phenylpropanoid biosynthesis